One subsystem of Path2Models BMID000000141037, a genome-scale metabolic model of Acidothermus cellulolyticus (strain ATCC 43068 / 11B): 20 reactions and 28 genes.
The model assigns no subsystems; reactions are grouped by the KEGG pathway of their KEGG reaction, so a group may be only a fragment of its pathway. Arrows are two-way because the pipeline did not curate directions.

1. pyruvate:pyruvate acetaldehydetransferase (decarboxylating), EC 2.2.1.6, 4.1.3.18
   H(+) + 2 pyruvate ⇌ CO(2) + 2-acetyllactate  (intracellular)
   Genes: Acel_0706 or Acel_0707 or MetaCyc_GIXW_720_MONOMER or MetaCyc_GIXW_721_MONOMER

2. 2,3-Dihydroxy-3-methylbutanoate:NADP+ oxidoreductase (isomerizing), EC 1.1.1.86
   H(+) + 2-acetyllactate + NADPH ⇌ NADP(+) + 2,3-dihydroxy-3-methylbutanoate  (intracellular)
   Genes: Acel_0708 or MetaCyc_GIXW_722_MONOMER

3. 2,3-Dihydroxy-3-methylbutanoate hydro-lyase, EC 4.2.1.9
   2,3-dihydroxy-3-methylbutanoate ⇌ H2O + 3-methyl-2-oxobutanoate  (intracellular)
   Genes: Acel_0433 or Acel_0705 or MetaCyc_GIXW_445_MONOMER or MetaCyc_GIXW_719_MONOMER

4. L-Valine:2-oxoglutarate aminotransferase, EC 2.6.1.42, 2.6.1.6
   3-methyl-2-oxobutanoate + L-glutamate ⇌ L-valine zwitterion + 2-oxoglutarate  (intracellular)
   Genes: Acel_0711 or MetaCyc_GIXW_725_MONOMER

5. 5,10-Methylenetetrahydrofolate:3-methyl-2-oxobutanoate hydroxymethyltransferase, EC 2.1.2.11
   (6R)-5,10-methylenetetrahydrofolate + H2O + 3-methyl-2-oxobutanoate ⇌ (6S)-5,6,7,8-tetrahydrofolate + 2-dehydropantoate  (intracellular)
   Genes: Acel_0917 or MetaCyc_GIXW_940_MONOMER

6. (R)-Pantoate:NADP+ 2-oxidoreductase, EC 1.1.1.169
   H(+) + NADPH + 2-dehydropantoate ⇌ NADP(+) + (R)-pantoate  (intracellular)

7. (R)-Pantoate:beta-alanine ligase (AMP-forming), EC 6.3.2.1
   H(+) + diphosphate(3-) + AMP + (R)-pantothenate ⇌ beta-alanine zwitterion + ATP + (R)-pantoate  (intracellular)
   Genes: Acel_0211 or MetaCyc_GIXW_219_MONOMER

8. L-aspartate 1-carboxy-lyase (beta-alanine-forming), EC 4.1.1.11, 4.1.1.15
   H(+) + L-aspartate(1-) ⇌ CO(2) + beta-alanine zwitterion  (intracellular)
   Genes: Acel_0212 or MetaCyc_GIXW_220_MONOMER

9. Pantothenate amidohydrolase, EC 3.5.1.22
   H2O + (R)-pantothenate ⇌ beta-alanine zwitterion + (R)-pantoate  (intracellular)
   Genes: Acel_0211

10. N-[(R)-4'-Phosphopantothenoyl]-L-cysteine carboxy-lyase, EC 4.1.1.36
   H(+) + N-[(R)-4-phosphonatopantothenoyl]-L-cysteinate ⇌ CO(2) + D-pantetheine 4'-phosphate  (intracellular)
   Genes: Acel_1291 or MetaCyc_GIXW_1321_MONOMER

11. ATP:pantothenate 4'-phosphotransferase, EC 2.7.1.33, 2.7.1.34
   H(+) + D-pantetheine 4'-phosphate + ADP ⇌ pantetheine + ATP  (intracellular)
   Genes: Acel_0215

12. ATP:pantetheine-4'-phosphate adenylyltransferase, EC 2.7.7.3
   H(+) + ATP + D-pantetheine 4'-phosphate ⇌ diphosphate(3-) + 3'-dephospho-CoA(2-)  (intracellular)
   Genes: Acel_1578 or MetaCyc_GIXW_1612_MONOMER

13. ATP:dephospho-CoA 3'-phosphotransferase, EC 2.7.1.24
   H(+) + CoA + ADP ⇌ ATP + 3'-dephospho-CoA(2-)  (intracellular)
   Genes: Acel_1091 or MetaCyc_GIXW_1116_MONOMER

14. Dephospho-CoA nucleotidohydrolase, EC 3.6.1.9
   H2O + 3'-dephospho-CoA(2-) ⇌ 2 H(+) + AMP + D-pantetheine 4'-phosphate  (intracellular)
   Genes: Acel_1578

15. [Acyl-carrier-protein] 4'-pantetheine-phosphohydrolase, EC 3.1.4.14
   H2O + holo-[acyl-carrier protein] ⇌ apo-[acyl-carrier protein] + D-pantetheine 4'-phosphate  (intracellular)

16. CoA:apo-[acyl-carrier-protein] pantetheinephosphotransferase, EC 2.7.8.-, 2.7.8.7
   CoA + apo-[acyl-carrier protein] ⇌ adenosine 3',5'-bisphosphate + holo-[acyl-carrier protein]  (intracellular)
   Genes: Acel_1943 or MetaCyc_GIXW_1985_MONOMER

17. (R)-4'-Phosphopantothenate:L-cysteine ligase, EC 6.3.2.5
   H(+) + diphosphate(3-) + AMP + N-[(R)-4-phosphonatopantothenoyl]-L-cysteinate ⇌ ATP + (R)-4'-phosphopantothenate + L-cysteine zwitterion  (intracellular)
   Genes: Acel_1291

18. (R)-4'-Phosphopantothenate:L-cysteine ligase, EC 6.3.2.5
   (R)-4'-phosphopantothenate + L-cysteine zwitterion + CTP(3-) ⇌ H(+) + diphosphate(3-) + CMP + N-[(R)-4-phosphonatopantothenoyl]-L-cysteinate  (intracellular)
   Genes: Acel_1291 or MetaCyc_GIXW_1321_MONOMER

19. ATP:pantothenate 4'-phosphotransferase, EC 2.7.1.33
   H(+) + N-[(R)-4-phosphonatopantothenoyl]-L-cysteinate + ADP ⇌ ATP + N-[(R)-pantothenoyl]-L-cysteinate  (intracellular)
   Genes: Acel_0215

20. ATP:pantothenate 4'-phosphotransferase, EC 2.7.1.33
   H(+) + (R)-4'-phosphopantothenate + ADP ⇌ ATP + (R)-pantothenate  (intracellular)
   Genes: Acel_0215 or MetaCyc_GIXW_223_MONOMER

Genes: Acel_0711, MetaCyc_GIXW_725_MONOMER, Acel_0433, Acel_0705, MetaCyc_GIXW_445_MONOMER, MetaCyc_GIXW_719_MONOMER, Acel_0706, Acel_0707, MetaCyc_GIXW_720_MONOMER, MetaCyc_GIXW_721_MONOMER, Acel_0211, MetaCyc_GIXW_219_MONOMER, Acel_0212, MetaCyc_GIXW_220_MONOMER, Acel_1091, MetaCyc_GIXW_1116_MONOMER, Acel_0215, Acel_1291, MetaCyc_GIXW_1321_MONOMER, MetaCyc_GIXW_223_MONOMER, Acel_0917, MetaCyc_GIXW_940_MONOMER, Acel_0708, MetaCyc_GIXW_722_MONOMER, Acel_1578, MetaCyc_GIXW_1612_MONOMER, Acel_1943, MetaCyc_GIXW_1985_MONOMER

Subsystem: Pantothenate and CoA biosynthesis